One subsystem of AGORA2 Salmonella enterica subsp enterica serovar Kentucky str CVM29188, a genome-scale metabolic model of Salmonella enterica subsp enterica serovar Kentucky str CVM29188, version 2.01: 3 reactions and 1 gene.

reaction | equation | compartment | EC | gene rule | PMID
3-fluorocyclohexadiene-cis,cis-1,2-diol-1-carboxylate:NAD+oxidoreductase (decarboxylating) | 3-Fluorocyclohexadiene-cis,cis-1,2-diol-1-carboxylate + Nicotinamide adenine dinucleotide → 3-Fluorocatechol + Carbon dioxide + Nicotinamide adenine dinucleotide - reduced | cytosol | - | WP_000145518.1 | -
4-fluorocyclohexadiene-cis,cis-1,2-diol-1-carboxylate:NAD+oxidoreductase (decarboxylating) | 4-Fluorocyclohexadiene-cis,cis-1,2-diol-1-carboxylate + Nicotinamide adenine dinucleotide ⇌ 4-Fluorocatechol + Carbon dioxide + Nicotinamide adenine dinucleotide - reduced | cytosol | - | WP_000145518.1 | -
5-Fluorocyclohexadiene-cis,cis-1,2-diol-1-carboxylate:NAD+oxidoreductase (decarboxylating) | 5-Fluorocyclohexadiene-cis,cis-1,2-diol-1-carboxylate + Nicotinamide adenine dinucleotide ⇌ 4-Fluorocatechol + Carbon dioxide + Nicotinamide adenine dinucleotide - reduced | cytosol | - | WP_000145518.1 | -

Subsystem: Fluorobenzoate degradation